Fatty acid biosynthesis in Campylobacter jejuni subsp. jejuni str. RM3420
Subsystem of 1340842.3 (emmamglass/PATHGENN), a genome-scale metabolic model of Campylobacter jejuni subsp. jejuni str. RM3420. It holds 38 reactions and 10 genes.
The model file names no subsystems; reactions are grouped by the subsystem or pathway that their identifiers have in BiGG, VMH, KEGG or MetaCyc, so a group may be only a fragment of its pathway.
Identifiers like cje:Cj0273 are KEGG genes, often of other species, which seem to stand in for this genome's matching genes.

1. C-acyltransferase(decarboxylating, oxoacyl- and enoyl-reducing) (rxn31275_c), EC 1.3.1.9, 2.3.1.86
   Myristoyl-ACP + NAD <-> (2E)-Tetradecenoyl-[acp] + NADH + 2 H+  (cytosol)
   Genes: cje:Cj1400c

2. C-acyltransferase(decarboxylating, oxoacyl- and enoyl-reducing and (rxn30116_c), EC 1.3.1.10, 2.3.1.85
   NADP + Myristoyl-ACP <-> NADPH + 2 H+ + (2E)-Tetradecenoyl-[acp]  (cytosol)
   Genes: cje:Cj1400c

3. Fatty-Acid Synthase (rxn31326_c), EC 2.3.1.85, 2.3.1.86, 4.2.1.59
   HMA <-> H2O + (2E)-Tetradecenoyl-[acp]  (cytosol)
   Genes: cje:Cj0273

4. (3R)-3-Hydroxypalmitoyl-[acyl-carrier-protein]:NADP+ oxidoreductase (rxn31257_c), EC 1.1.1.100, 2.3.1.85, 2.3.1.86
   R-3-hydroxypalmitoyl-acyl-carrierprotein- + NADP + 2 H+ <-> 3-oxohexadecanoyl-acp + NADPH  (cytosol)
   Genes: pmx:PERMA_1399 or cjj:CJJ81176_0461

5. 3-oxoacyl-[acyl-carrier-protein] synthase (rxn31276_c), EC 2.3.1.179, 2.3.1.180, 2.3.1.41
   Myristoyl-ACP + Malonyl-acyl-carrierprotein- <-> CO2 + 3-oxohexadecanoyl-acp + ACP  (cytosol)
   Genes: cjj:CJJ81176_0469

6. FabD (rxn30156_c), EC 2.3.1.39, 2.3.1.85, 2.3.1.86
   H+ + Malonyl-CoA + ACP <-> Malonyl-acyl-carrierprotein- + CoA  (cytosol)
   Genes: cje:Cj0116

7. 3-oxo-hexanoyl-[acyl-carrier protein] synthase (rxn38482_c), EC 2.3.1.179, 2.3.1.180, 2.3.1.41
   Butyryl-ACP + Malonyl-acyl-carrierprotein- <-> CO2 + 3-Oxohexanoyl-[acp] + ACP  (cytosol)
   Genes: cjj:CJJ81176_0469

8. 3-Hydroxyhexanoyl-[Acyl-Carrier Protein] Reductase (rxn38484_c), EC 1.1.1.100, 2.3.1.85, 2.3.1.86
   D-3-Hydroxyhexanoyl-[acp] + NADP <-> 3-Oxohexanoyl-[acp] + NADPH  (cytosol)
   Genes: pmx:PERMA_1399 or cjj:CJJ81176_0461

9. 3-oxo-decanoyl-[acyl-carrier protein] synthase (rxn38486_c), EC 2.3.1.179, 2.3.1.180, 2.3.1.41
   Octanoyl-ACP + Malonyl-acyl-carrierprotein- <-> CO2 + 3-oxodecanoyl-acp + ACP  (cytosol)
   Genes: cjj:CJJ81176_0469

10. (3R)-3-Hydroxydecanoyl-[acyl-carrier-protein]:NADP+ oxidoreductase (rxn31255_c), EC 1.1.1.100, 2.3.1.85, 2.3.1.86
   (R)-3-Hydroxydecanoyl-[acyl-carrier protein] + NADP <-> 3-oxodecanoyl-acp + NADPH + H+  (cytosol)
   Genes: pmx:PERMA_1399 or cjj:CJJ81176_0461

11. Beta-Ketoacyl-Acp Synthetase (rxn38490_c), EC 2.3.1.179, 2.3.1.180, 2.3.1.41
   Dodecanoyl-ACP + Malonyl-acyl-carrierprotein- <-> CO2 + 3-oxotetradecanoyl-acp + ACP  (cytosol)
   Genes: cjj:CJJ81176_0469

12. 3-Oxo-Meristoyl-[Acyl-Carrier Protein] Reductase (rxn38492_c), EC 1.1.1.100, 2.3.1.85, 2.3.1.86
   HMA + NADP <-> 3-oxotetradecanoyl-acp + NADPH  (cytosol)
   Genes: pmx:PERMA_1399 or cjj:CJJ81176_0461

13. 3-oxo-octanoyl-[acyl-carrier protein] synthase (rxn38485_c), EC 2.3.1.179, 2.3.1.180, 2.3.1.41
   H+ + Hexanoyl-ACP + Malonyl-acyl-carrierprotein- <-> CO2 + 3-oxooctanoyl-acp + ACP  (cytosol)
   Genes: cjj:CJJ81176_0469

14. (3R)-3-Hydroxyoctanoyl-[acyl-carrier-protein]:NADP+ oxidoreductase (rxn31256_c), EC 1.1.1.100, 2.3.1.85, 2.3.1.86
   (R)-3-Hydroxyoctanoyl-[acyl-carrier protein] + NADP <-> 3-oxooctanoyl-acp + NADPH + H+  (cytosol)
   Genes: pmx:PERMA_1399 or cjj:CJJ81176_0461

15. Acetoacetyl-[Acyl-Carrier Protein] Synthase (rxn37965_c), EC 2.3.1.179, 2.3.1.180, 2.3.1.41
   Acetyl-ACP + Malonyl-acyl-carrierprotein- <-> CO2 + Acetoacetyl-ACP + ACP  (cytosol)
   Genes: cjj:CJJ81176_0469

16. (3R)-3-Hydroxybutanoyl-[acyl-carrier protein]:NADP+ oxidoreductase (rxn31254_c), EC 1.1.1.100, 2.3.1.85, 2.3.1.86
   (R)-3-Hydroxybutanoyl-[acyl-carrier protein] + NADP <-> Acetoacetyl-ACP + NADPH  (cytosol)
   Genes: pmx:PERMA_1399 or cjj:CJJ81176_0461

17. 3-oxo-dodecanoyl-[acyl-carrier protein] synthase (rxn38487_c), EC 2.3.1.179, 2.3.1.180, 2.3.1.41
   Decanoyl-ACP + Malonyl-acyl-carrierprotein- <-> CO2 + 3-oxododecanoyl-acp + ACP  (cytosol)
   Genes: cjj:CJJ81176_0469

18. 3-Oxo-Dodecanoyl-[Acyl-Carrier Protein] Reductase (rxn38489_c), EC 1.1.1.100, 2.3.1.85, 2.3.1.86
   D-3-Hydroxydodecanoyl-[acp] + NADP <-> 3-oxododecanoyl-acp + NADPH  (cytosol)
   Genes: pmx:PERMA_1399 or cjj:CJJ81176_0461

19. 3-Oxoacyl-[Acyl-Carrier-Protein] Synthase Homolog (rxn30096_c), EC 2.3.1.-, 2.3.1.179, 2.3.1.41
   H+ + hexadecanoyl-acp + Malonyl-acyl-carrierprotein- <-> 3-Oxostearoyl-[acp] + CO2 + ACP  (cytosol)
   Genes: cjj:CJJ81176_0469

20. ACCOACr (rxn38011_c), EC 6.4.1.2
   ATP + Acetyl-CoA + H2CO3 -> Malonyl-CoA + ADP + Phosphate + H+  (cytosol)
   Genes: cjj:CJJ81176_1307 or cjm:CJM1_0126 or cju:C8J_0418 or cjj:CJJ81176_1308

21. Fatty-Acid Synthase (rxn31323_c), EC 2.3.1.85, 2.3.1.86, 4.2.1.58
   (R)-3-Hydroxyoctanoyl-[acyl-carrier protein] <-> H2O + (2E)-Octenoyl-[acp]  (cytosol)
   Genes: cje:Cj0273

22. Enoyl-[Acyl-Carrier-Protein] Reductase (Nadph) (N-C8:0) (rxn34718_c), EC 1.3.1.10, 1.3.1.39, 2.3.1.85
   (2E)-Octenoyl-[acp] + NADPH + H+ <-> Octanoyl-ACP + NADP  (cytosol)
   Genes: cje:Cj1400c

23. Trans Oct-2-Enoyl-[Acp] Reductase (rxn25746_c), EC 1.3.1.9, 2.3.1.86
   NAD + Octanoyl-ACP <-> NADH + H+ + (2E)-Octenoyl-[acp]  (cytosol)
   Genes: cje:Cj1400c

24. Fatty-Acid Synthase (rxn31322_c), EC 2.3.1.85, 2.3.1.86, 4.2.1.58
   D-3-Hydroxyhexanoyl-[acp] <-> H2O + (2E)-Hexenoyl-[acp]  (cytosol)
   Genes: cje:Cj0273

25. Enoyl-[Acyl-Carrier-Protein] Reductase (Nadph) (N-C6:0) (rxn34717_c), EC 1.3.1.10, 1.3.1.39, 2.3.1.85
   (2E)-Hexenoyl-[acp] + NADPH + H+ <-> Hexanoyl-ACP + NADP  (cytosol)
   Genes: cje:Cj1400c

26. Trans Hex-2-Enoyl-[Acp]-Reductase (rxn25745_c), EC 1.3.1.9, 2.3.1.86
   NAD + Hexanoyl-ACP <-> NADH + H+ + (2E)-Hexenoyl-[acp]  (cytosol)
   Genes: cje:Cj1400c

27. Fatty-Acid Synthase (rxn31324_c), EC 2.3.1.85, 2.3.1.86, 4.2.1.58
   (R)-3-Hydroxydecanoyl-[acyl-carrier protein] <-> H2O + H+ + (2E)-Decenoyl-[acp]  (cytosol)
   Genes: cje:Cj0273

28. 2enoyl-acp reductase (c10:0) (rxn31272_c), EC 1.3.1.9, 2.3.1.86
   Decanoyl-ACP + NAD <-> (2E)-Decenoyl-[acp] + NADH + 2 H+  (cytosol)
   Genes: cje:Cj1400c

29. Enoyl-[Acyl-Carrier-Protein] Reductase (Nadph) (N-C10:0) (rxn34709_c), EC 1.3.1.10, 2.3.1.85
   NADPH + 2 H+ + (2E)-Decenoyl-[acp] <-> NADP + Decanoyl-ACP  (cytosol)
   Genes: cje:Cj1400c

30. Crotonoyl-[Acyl-Carrier-Protein] Hydratase (rxn31321_c), EC 4.2.1.58
   (R)-3-Hydroxybutanoyl-[acyl-carrier protein] <-> H2O + But-2-enoyl-[acyl-carrier protein]  (cytosol)
   Genes: cje:Cj0273

31. 2enoyl-acp reductase (c4:0) (rxn31253_c), EC 1.3.1.9, 2.3.1.86
   Butyryl-ACP + NAD <-> But-2-enoyl-[acyl-carrier protein] + NADH + 2 H+  (cytosol)
   Genes: cje:Cj1400c

32. Enoyl-[Acyl-Carrier-Protein] Reductase (Nadph) (N-C4:0) (rxn34716_c), EC 1.3.1.10
   NADPH + 2 H+ + But-2-enoyl-[acyl-carrier protein] <-> NADP + Butyryl-ACP  (cytosol)
   Genes: cje:Cj1400c

33. Fatty-Acid Synthase (rxn31325_c), EC 2.3.1.85, 2.3.1.86, 4.2.1.58
   D-3-Hydroxydodecanoyl-[acp] <-> H2O + (2E)-Dodecenoyl-[acp]  (cytosol)
   Genes: cje:Cj0273

34. Trans Dodec-2-Enoyl-[Acp] Reductase (rxn25749_c), EC 1.3.1.9, 2.3.1.86
   Dodecanoyl-ACP + NAD <-> (2E)-Dodecenoyl-[acp] + NADH + 2 H+  (cytosol)
   Genes: cje:Cj1400c

35. Enoyl-[Acyl-Carrier-Protein] Reductase (Nadph) (N-C12:0) (rxn34710_c), EC 1.3.1.10, 1.3.1.39, 2.3.1.85
   NADPH + 2 H+ + (2E)-Dodecenoyl-[acp] <-> NADP + Dodecanoyl-ACP  (cytosol)
   Genes: cje:Cj1400c

36. Fatty-Acid Synthase (rxn31327_c), EC 2.3.1.85, 2.3.1.86, 4.2.1.61
   2 H+ + R-3-hydroxypalmitoyl-acyl-carrierprotein- <-> H2O + (2E)-Hexadecenoyl-[acp]  (cytosol)
   Genes: cje:Cj0273

37. Hexadecanoyl-[Acyl-Carrier Protein:Malonyl-Coa (rxn31887_c), EC 1.3.1.10, 2.3.1.85
   (2E)-Hexadecenoyl-[acp] + NADPH + H+ <-> hexadecanoyl-acp + NADP  (cytosol)
   Genes: cje:Cj1400c

38. 2enoyl-acp reductase (c16:0) (rxn31277_c), EC 1.3.1.9, 2.3.1.86
   NAD + hexadecanoyl-acp <-> NADH + H+ + (2E)-Hexadecenoyl-[acp]  (cytosol)
   Genes: cje:Cj1400c

Genes: cje:Cj1400c, pmx:PERMA_1399, cjj:CJJ81176_0461, cjj:CJJ81176_1307, cjm:CJM1_0126, cju:C8J_0418, cjj:CJJ81176_1308, cje:Cj0116, cjj:CJJ81176_0469, cje:Cj0273